A KEGG organism pathway
Organism: Xanthomonas sp. GW (Prokaryotes > Bacteria > other Gammaproteobacteria > Xanthomonas)
Genes are placed on KEGG's reference pathway by orthology. The organism may not use every step.

Reaction sequence 1:
Step 1: D-Galactonate => 2-Dehydro-3-deoxy-D-galactonate. D-Galactonate <=> 2-Dehydro-3-deoxy-D-galactonate + H2O (R03033, EC 4.2.1.6). Catalysed by galactonate dehydratase: HEP73_02488.
Step 2: 2-Dehydro-3-deoxy-D-galactonate => 2-Dehydro-3-deoxy-6-phospho-D-galactonate. ATP + 2-Dehydro-3-deoxy-D-galactonate <=> ADP + 2-Dehydro-3-deoxy-6-phospho-D-galactonate (R03387, EC 2.7.1.58). Catalysed by 2-dehydro-3-deoxygalactonokinase: HEP73_02490.
Step 3: 2-Dehydro-3-deoxy-6-phospho-D-galactonate => D-Glyceraldehyde 3-phosphate. 2-Dehydro-3-deoxy-6-phospho-D-galactonate <=> Pyruvate + D-Glyceraldehyde 3-phosphate (R01064, EC 4.1.2.21). Catalysed by 2-dehydro-3-deoxyphosphogalactonate aldolase: HEP73_02487.
Step 4: D-Glyceraldehyde 3-phosphate => 3-Phospho-D-glyceroyl phosphate. D-Glyceraldehyde 3-phosphate + Orthophosphate + NAD+ <=> 3-Phospho-D-glyceroyl phosphate + NADH + H+ (R01061, EC 1.2.1.12). Catalysed by glyceraldehyde 3-phosphate dehydrogenase (phosphorylating): gapA (HEP73_01016).
Step 5: 3-Phospho-D-glyceroyl phosphate => 3-Phospho-D-glycerate. ATP + 3-Phospho-D-glycerate <=> ADP + 3-Phospho-D-glyceroyl phosphate (R01512, EC 2.7.2.3). Catalysed by phosphoglycerate kinase: HEP73_01026.

Further reactions:
  D-Galactose <=> alpha-D-Galactose (R10619, EC 5.1.3.3). Catalysed by aldose 1-epimerase: HEP73_03021.
  D-Tagatose 6-phosphate <=> D-Tagatose 1,6-bisphosphate. D-Tagatose 6-phosphate + ATP <=> D-Tagatose 1,6-bisphosphate + ADP (R03236, EC 2.7.1.11). Catalysed by ATP-dependent phosphofructokinase / diphosphate-dependent phosphofructokinase: HEP73_00922.
  D-Tagatose 1,6-bisphosphate <=> Glycerone phosphate + D-Glyceraldehyde 3-phosphate (R01069, EC 4.1.2.40). Catalysed by D-tagatose-1,6-bisphosphate aldolase subunit GatZ/KbaZ: kbaZ (HEP73_03531).
  Lactose => alpha-D-Glucose + D-Galactose. Lactose + H2O <=> alpha-D-Glucose + D-Galactose (R01678, EC 3.2.1.23). Catalysed by beta-galactosidase: HEP73_00801, HEP73_02940, HEP73_02999, HEP73_04352.
  alpha-D-Glucose <=> alpha-D-Glucose 6-phosphate. ATP + alpha-D-Glucose <=> ADP + alpha-D-Glucose 6-phosphate (R01786, EC 2.7.1.2). Catalysed by glucokinase: HEP73_01271, HEP73_02619.
  Galactan => D-Galactose. Galactan + H2O <=> D-Galactose + Galactan (R01105, EC 3.2.1.23). Catalysed by beta-galactosidase: HEP73_00801, HEP73_02940, HEP73_02999, HEP73_04352; beta-galactosidase: HEP73_00495, HEP73_01262, HEP73_03858.
  Sucrose => D-Glucose + D-Fructose. Sucrose + H2O <=> D-Fructose + D-Glucose (R00801, EC 3.2.1.20). Catalysed by alpha-glucosidase: aglA (HEP73_01750), HEP73_01753.
  D-Glucose 1-phosphate <=> UDP-glucose. UTP + D-Glucose 1-phosphate <=> Diphosphate + UDP-glucose (R00289, EC 2.7.7.9). Catalysed by UTP--glucose-1-phosphate uridylyltransferase: HEP73_02042.
  D-Glucose 1-phosphate <=> alpha-D-Glucose 6-phosphate (R00959, EC 5.4.2.2). Catalysed by phosphomannomutase / phosphoglucomutase: HEP73_00472, xanA (HEP73_03658).
  D-Galactosamine 6-phosphate => D-Tagatose 6-phosphate. D-Galactosamine 6-phosphate + H2O <=> D-Tagatose 6-phosphate + Ammonia (R08365, EC 3.5.99.-). Catalysed by D-galactosamine 6-phosphate deaminase/isomerase: agaS (HEP73_03532).

Other genes on the map:
  HEP73_02735: Alpha galactosidase

Name of this pathway: Galactose metabolism - Xanthomonas sp. GW
KEGG pathway xag00052
Class: Metabolism > Carbohydrate metabolism

Modules complete in this genome:
  Galactonate degradation, De Ley-Doudoroff pathway, galactonate => glycerate-3P (M00552)
